Methylobacterium_SEED_model (roschlec/phdproject): Phenylalanine metabolism
Organism: Methylobacterium radiotolerans
4 reactions and 10 genes.
The model file names no subsystems; reactions are grouped by the subsystem or pathway that their identifiers have in BiGG, VMH, KEGG or MetaCyc, so a group may be only a fragment of its pathway.

- H2O + H+ + 2-Phenylacetamide <=> NH3 + PACT in the cytosol_0. 2-phenylacetamide amidohydrolase (EC 3.5.1.4), encoded by fig|6666666.295457.peg.5382 or fig|6666666.295457.peg.4334.
- L-Phenylalanine + H+ => CO2 + Phenethylamine in the cytosol_0. L phenylalanine carboxy lyase phenylethylamine forming (EC 4.1.1.28, 4.1.1.53), encoded by fig|6666666.295457.peg.5007 or fig|6666666.295457.peg.3600.
- NAD + 4 H+ + (3S)-3-Hydroxyadipyl-CoA <=> NADH + 3-Oxoadipyl-CoA in the cytosol_0. (S)-3-hydroxyacyl-CoA:NAD+ oxidoreductase (EC 1.1.1.157, 1.1.1.35), encoded by ((fig|6666666.295457.peg.2843 or fig|6666666.295457.peg.1046 or fig|6666666.295457.peg.6 or fig|6666666.295457.peg.1323) and fig|6666666.295457.peg.6) or (fig|6666666.295457.peg.2843 or fig|6666666.295457.peg.1046 or fig|6666666.295457.peg.1323 or fig|6666666.295457.peg.6).
- 2-Oxoglutarate + L-Phenylalanine <=> L-Glutamate + Phenylpyruvate in the cytosol_0. L-Phenylalanine:2-oxoglutarate aminotransferase (EC 2.6.1.1, 2.6.1.5, 2.6.1.57), encoded by (fig|6666666.295457.peg.1841 and unknown gene) or fig|6666666.295457.peg.3342.

Genes: fig|6666666.295457.peg.5382, fig|6666666.295457.peg.4334, fig|6666666.295457.peg.5007, fig|6666666.295457.peg.3600, fig|6666666.295457.peg.2843, fig|6666666.295457.peg.1046, fig|6666666.295457.peg.6, fig|6666666.295457.peg.1323, fig|6666666.295457.peg.1841, fig|6666666.295457.peg.3342